One subsystem of KBase model GCF_000020685.1, a genome-scale metabolic model of Deinococcus deserti VCD115: 13 reactions and 11 genes.
The model file names no subsystems; reactions are grouped by the subsystem or pathway that their identifiers have in BiGG, VMH, KEGG or MetaCyc, so a group may be only a fragment of its pathway.

1. Methylthioadenosine methylthioribohydrolase, EC 3.2.2.16, 3.2.2.9
   H2O + 5-Methylthioadenosine <-> Adenine + 5-Methylthio-D-ribose  (cytosol)
   Genes: DEIDE_RS07450

2. S-Adenosyl-L-homocysteine homocysteinylribohydrolase, EC 3.2.2.9
   H2O + S-Adenosyl-homocysteine <-> Adenine + S-Ribosylhomocysteine  (cytosol)
   Genes: DEIDE_RS07450

3. O4-succinyl-L-homoserine:hydrogen sulfide S-(3-amino-3-carboxypropyl)transferase, EC 2.5.1.-, 2.5.1.48
   H2S + O-Succinyl-L-homoserine -> Succinate + Homocysteine  (cytosol)
   Genes: DEIDE_RS11975

4. S-Adenosyl-L-methionine:L-homocysteine S-methyltransferase, EC 2.1.1.10
   S-Adenosyl-L-methionine + Homocysteine -> S-Adenosyl-homocysteine + L-Methionine + H+  (cytosol)
   Genes: DEIDE_RS16605

5. S-Adenosyl-L-homocysteine hydrolase, EC 3.3.1.1
   H2O + S-Adenosyl-homocysteine -> Homocysteine + Adenosine  (cytosol)

6. 5-Methyltetrahydrofolate:L-homocysteine S-methyltransferase, EC 2.1.1.13
   Homocysteine + 5-Methyltetrahydrofolate <-> L-Methionine + Tetrahydrofolate  (cytosol)
   Genes: DEIDE_RS06375

7. ATP:L-methionine S-adenosyltransferase, EC 2.5.1.6
   H2O + ATP + L-Methionine -> Phosphate + PPi + S-Adenosyl-L-methionine + H+  (cytosol)
   Genes: DEIDE_RS11345

8. L-methionine:oxidized-thioredoxin S-oxidoreductase, EC 1.8.4.13, 1.8.4.14
   H2O + L-Methionine + trdox <-> L-Methionine S-oxide + trdrd  (cytosol)
   Genes: DEIDE_RS06290

9. O-acetyl-L-homoserine acetate-lyase (L-homocysteine forming)
   H2S2O3 + O-Acetyl-L-homoserine + trdrd -> Acetate + H+ + Sulfite + Homocysteine + trdox  (cytosol)
   Genes: DEIDE_RS11975

10. Acetyl-CoA:L-homoserine O-acetyltransferase, EC 2.3.1.31
   Acetyl-CoA + L-Homoserine -> CoA + O-Acetyl-L-homoserine  (cytosol)
   Genes: DEIDE_RS09240 and DEIDE_RS08565 and DEIDE_RS16310

11. O-acetyl-L-homoserine:hydrogen sulfide S-(3-amino-3-carboxypropyl)transferase, EC 2.5.1.49, 4.2.99.10
   H2S + O-Acetyl-L-homoserine -> Acetate + Homocysteine  (cytosol)
   Genes: DEIDE_RS11975

12. acetyl-CoA:L-serine O-acetyltransferase, EC 2.3.1.30
   Acetyl-CoA + L-Serine -> CoA + O-Acetyl-L-serine  (cytosol)

13. O3-acetyl-L-serine:hydrogen-sulfide 2-amino-2-carboxyethyltransferase, EC 2.5.1.47, 2.5.1.65
   H2S + O-Acetyl-L-serine -> Acetate + L-Cysteine  (cytosol)
   Genes: DEIDE_RS04605 and DEIDE_RS16230

Genes: DEIDE_RS07450, DEIDE_RS16605, DEIDE_RS04605, DEIDE_RS16230, DEIDE_RS11975, DEIDE_RS11345, DEIDE_RS06290, DEIDE_RS09240, DEIDE_RS08565, DEIDE_RS16310, DEIDE_RS06375

Subsystem: Cysteine and methionine metabolism